output (mishakula-group/BioEMMA_article): acyl-[acyl-carrier protein] thioesterase pathway
Organism: an organism or community that the file does not name
5 reactions and 3 genes.

- H2O + Dodecanoyl-ACP => H+ + ACP + ddca in the cytosol. Dodecanoyl-[acyl-carrier-protein] hydrolase (EC 3.1.2.14), encoded by BJKHBEAE_02549 or BJKHBEAE_02559 or BJKHBEAE_03895.
- H2O + Decanoyl-ACP => H+ + ACP + Decanoate in the cytosol. fatty-acyl-ACP hydrolase (EC 3.1.2.14), encoded by BJKHBEAE_02559.
- H2O + Myristoyl-ACP => H+ + ACP + Myristic acid in the cytosol. fatty-acyl-ACP hydrolase (EC 3.1.2.14), encoded by BJKHBEAE_02559.
- H2O + Octanoyl-ACP => H+ + ACP + octanoate in the cytosol. fatty-acyl-ACP hydrolase (EC 3.1.2.14), encoded by BJKHBEAE_02559.
- H2O + Octadecanoyl-ACP => H+ + ACP + ocdca in the cytosol. fatty-acyl-ACP hydrolase (EC 3.1.2.14), encoded by BJKHBEAE_02559.

Genes: BJKHBEAE_02549, BJKHBEAE_02559, BJKHBEAE_03895